One subsystem of AGORA2 Staphylococcus aureus A8796, a genome-scale metabolic model of Staphylococcus aureus A8796, version 2.01: 71 reactions and 33 genes.

1. CDP-glycerol polyglycerophosphate glycerophosphotransferase
   N-Acetyl-beta-D-mannosaminyl-1,4-N-acetyl-D- glucosaminyldiphosphoundecaprenol + 45 CDPglycerol <=> 45 CMP + 45 proton + Prenol-45n teichoic acid  (cytosol)
   Genes: unknown gene and SLAG_RS17310
   MetaNetX MNXR28650

2. D-alanine-polyphosphoribitol ligase
   45 D-alanine + 45 ATP + Prenol-45n teichoic acid => 45 AMP + 45 Water + 45 Diphosphate + Prenol-45n teichoic acid-alanine substituted  (cytosol)
   Genes: SLAG_RS11405 and SLAG_RS11390 and SLAG_RS11395 and SLAG_RS11400
   MetaNetX MNXR28649

3. Teichoic acid D-alanine substituted export
   Peptidoglycan polymer (n-1 subunits) + Prenol-45n teichoic acid-alanine substituted <=> glycerol teichoic acid (n=45), linked, D-ala substituted + Undecaprenyl phosphate  (cytosol)
   Genes: (SLAG_RS15730 or SLAG_RS17305) and (SLAG_RS17300 or SLAG_RS15725)
   MetaNetX MNXR28654

4. UDP-N-acetylglucosamine:undecaprenylphosphate N-acetylglucosamine -1-phosphate transferase, EC 2.7.8.33
   UDP-N-acetyl-alpha-D-glucosamine(2-) + Undecaprenyl phosphate => UMP + Undecaprenyl diphospho N-acetyl-glucosamine  (cytosol)
   Genes: SLAG_RS10740
   MetaNetX MNXR81467

5. Minor teichoic acid synthesis (n=30)
   Water + 30 UDP-N-acetyl-D-galactosamine(2-) + 30 UDPglucose <=> minor teichoic acid (acetylgalactosamine glucose phosphate, n=30) + 30 UDP + 30 UMP  (cytosol)
   MetaNetX MNXR84311

6. teichuronic acid n=45 unlinked GalNAc-GlcA repeated
   45 UDP-N-acetyl-D-galactosamine(2-) + 45 UDP-D-glucuronate <=> 45 proton + teichuronic acid (GlcA + GalNac, 45 repeating unit) + 45 UDP + 45 UMP  (cytosol)
   Genes: unknown gene and SLAG_RS08340 and unknown genes
   MetaNetX MNXR67395

7. phospho-N-acetylmuramoyl-pentapeptide-transferase (gamma-glutamate), EC 2.7.8.13
   UDP-N-acetylmuramoyl-L-alanyl-gamma-D-glutamyl-L-lysyl-D-alanyl-D-alanine + Undecaprenyl phosphate => Undecaprenyl-diphospho-N-acetylmuramoyl-L-alanyl-gamma-D-glutamyl-L-lysyl-D-alanyl-D-alanine + UMP  (cytosol)
   Genes: SLAG_RS14635
   MetaNetX MNXR55822

8. UDP-N-acetylglucosamine-N-acetylmuramyl-(pentapeptide)pyrophosphoryl-undecaprenol N-acetylglucosamine transferase, EC 2.4.1.227
   Undecaprenyl-diphospho-N-acetylmuramoyl-L-alanyl-gamma-D-glutamyl-L-lysyl-D-alanyl-D-alanine + UDP-N-acetyl-alpha-D-glucosamine(2-) => proton + Undecaprenyl-diphospho-N-acetylmuramoyl-(N-acetylglucosamine)-L-alanyl-gamma-D-glutamyl-L-lysyl-D-alanyl-D-alanine + UDP  (cytosol)
   Genes: SLAG_RS07585
   MetaNetX MNXR55984

9. glutamine synthetase (uaaGgla), EC 6.3.1.2
   ATP + Ammonium + Undecaprenyl-diphospho-N-acetylmuramoyl-(N-acetylglucosamine)-L-alanyl-gamma-D-glutamyl-L-lysyl-D-alanyl-D-alanine => ADP + proton + hydrogenphosphate + Undecaprenyl-diphospho-N-acetylmuramoyl-(N-acetylglucosamine)-L-alanyl-D-isoglutaminyl-L-lysyl-D-alanyl-D-alanine  (cytosol)
   Genes: SLAG_RS06990
   MetaNetX MNXR83020

10. phospho-N-acetylmuramoyl-pentapeptide-transferase (meso-2,6-diaminopimelate), EC 2.7.8.13
   Undecaprenyl phosphate + UDP-N-acetylmuramoyl-L-alanyl-D-glutamyl-meso-2,6-diaminopimeloyl-D-alanyl-D-alanine => Undecaprenyl-diphospho-N-acetylmuramoyl-L-alanyl-D-glutamyl-meso-2,6-diaminopimeloyl-D-alanyl-D-alanine + UMP  (cytosol)
   Genes: SLAG_RS14635
   MetaNetX MNXR4101

11. UDP-N-acetylglucosamine-N-acetylmuramyl-(pentapeptide)pyrophosphoryl-undecaprenol N-acetylglucosamine transferase, EC 2.4.1.227
   UDP-N-acetyl-alpha-D-glucosamine(2-) + Undecaprenyl-diphospho-N-acetylmuramoyl-L-alanyl-D-glutamyl-meso-2,6-diaminopimeloyl-D-alanyl-D-alanine => proton + Undecaprenyl-diphospho-N-acetylmuramoyl-(N-acetylglucosamine)-L-ala-D-glu-meso-2,6-diaminopimeloyl-D-ala-D-ala + UDP  (cytosol)
   Genes: SLAG_RS07585
   MetaNetX MNXR55985

12. glutamine synthetase (uaagmda), EC 6.3.1.2
   ATP + Ammonium + Undecaprenyl-diphospho-N-acetylmuramoyl-(N-acetylglucosamine)-L-ala-D-glu-meso-2,6-diaminopimeloyl-D-ala-D-ala => ADP + proton + hydrogenphosphate + Undecaprenyl-diphospho-N-acetylmuramoyl-(N-acetylglucosamine)-L-alanyl-D-glutaminyl-meso-2,6-diaminopimeloyl-D-alanyl-D-alanine  (cytosol)
   Genes: SLAG_RS06990
   MetaNetX MNXR83021

13. Peptidoglycan subunit synthesis
   Peptidoglycan polymer (n-1 subunits) + proton + Undecaprenyl-diphospho-N-acetylmuramoyl-(N-acetylglucosamine)-L-ala-D-glu-meso-2,6-diaminopimeloyl-D-ala-D-ala => Peptidoglycan polymer (n subunits) + Carbon dioxide + Undecaprenyl diphosphate  (cytosol)
   Genes: SLAG_RS07750 or SLAG_RS09895
   MetaNetX MNXR67415

14. undecaprenyl-diphosphatase, EC 3.6.1.27
   Water + Undecaprenyl diphosphate => proton + hydrogenphosphate + Undecaprenyl phosphate  (cytosol)
   Genes: SLAG_RS10395 or SLAG_RS18560
   MetaNetX MNXR55989

15. Teichoic acid glucose substituted export
   Peptidoglycan polymer (n-1 subunits) + Prenol-45n teichoic acid-glucose substituted <=> glycerol teichoic acid (n=45), linked, glucose substituted + Undecaprenyl phosphate  (cytosol)
   Genes: (SLAG_RS17300 or SLAG_RS15725) and (SLAG_RS15730 or SLAG_RS17305)
   MetaNetX MNXR28653

16. Teichoic acid unsubstituted export
   Peptidoglycan polymer (n-1 subunits) + Prenol-45n teichoic acid <=> glycerol teichoic acid (n=45), linked, unsubstituted + Undecaprenyl phosphate  (cytosol)
   Genes: (SLAG_RS15725 or SLAG_RS17300) and (SLAG_RS15730 or SLAG_RS17305)
   MetaNetX MNXR28652

17. Polyglycerol-phosphate alpha-glucosyltransferase
   Prenol-45n teichoic acid + 45 UDPglucose <=> 45 proton + Prenol-45n teichoic acid-glucose substituted + 45 UDP  (cytosol)
   Genes: SLAG_RS19965 or SLAG_RS15145 or SLAG_RS15150
   MetaNetX MNXR80491

18. glucosamine-1-phosphate N-acetyltransferase, EC 2.3.1.157
   Acetyl-CoA + D-Glucosamine 1-phosphate => N-Acetyl-D-glucosamine 1-phosphate + Coenzyme A + proton  (cytosol)
   Genes: 553577.3.2511_5_4.peg
   MetaNetX MNXR2417

19. glutamine synthetase (uaaAgld), EC 6.3.1.2
   ATP + Ammonium + Undecaprenyl-diphospho-N-acetylmuramoyl-(N-acetylglucosamine)-L-alanyl-D-glutamyl-L-lysyl-D-alanyl-D-alanine => ADP + proton + hydrogenphosphate + Undecaprenyl-diphospho-N-acetylmuramoyl-(N-acetylglucosamine)-L-alanyl-D-glutaminyl-L-lysyl-D-alanyl-D-alanine  (cytosol)
   Genes: SLAG_RS06990
   MetaNetX MNXR83019

20. Hexadecanoyl(palmitoyl)-glycerol-3-phosphate O-acyltransferase
   Glycerol 3-phosphate + fa6coa,Iso-C16:0 CoA Isohexadecanoyl-CoA <=> 1-hexadecanoyl-sn-glycerol 3-phosphate + Coenzyme A  (cytosol)
   Genes: SLAG_RS14400 and SLAG_RS07240
   MetaNetX MNXR80496

21. isoheptadecanoyl-UDP-glucosyltransferase (monoglucosyl)
   1,2-Diisoheptadecanoyl-sn-glycerol + UDPglucose <=> proton + Monoglucosyl-1,2 diisoheptadecanoylglycerol + UDP  (cytosol)
   Genes: SLAG_RS11795
   MetaNetX MNXR80528

22. isoheptadecanoyl-UDP-glucosyltransferase (diglucosyl)
   Monoglucosyl-1,2 diisoheptadecanoylglycerol + UDPglucose <=> Diglucosyl-1,2 diisoheptadecanoylglycerol + proton + UDP  (cytosol)
   Genes: SLAG_RS11795
   MetaNetX MNXR80519

23. isopentadecanoyl-UDP-glucosyltransferase (monoglucosyl)
   1,2-Diisopentadecanoyl-sn-glycerol + UDPglucose <=> proton + Monoglucosyl-1,2 diisopentadecanoylglycerol + UDP  (cytosol)
   Genes: SLAG_RS11795
   MetaNetX MNXR80531

24. isopentadecanoyl-UDP-glucosyltransferase (diglucosyl)
   Monoglucosyl-1,2 diisopentadecanoylglycerol + UDPglucose <=> Diglucosyl-1,2 diisopentadecanoylglycerol + proton + UDP  (cytosol)
   Genes: SLAG_RS11795
   MetaNetX MNXR80522

25. isotetradecanoyl-UDP-glucosyltransferase (monoglucosyl)
   1,2-Diisotetradecanoyl-sn-glycerol + UDPglucose <=> proton + Monoglucosyl-1,2 diisotetradecanoylglycerol + UDP  (cytosol)
   Genes: SLAG_RS11795
   MetaNetX MNXR80530

26. isotetradecanoyl-UDP-glucosyltransferase (diglucosyl)
   Monoglucosyl-1,2 diisotetradecanoylglycerol + UDPglucose <=> Diglucosyl-1,2 diisotetradecanoylglycerol + proton + UDP  (cytosol)
   Genes: SLAG_RS11795
   MetaNetX MNXR80521

27. isohexadecanoyl-UDP-glucosyltransferase (monoglucosyl)
   1,2-Diisohexadecanoyl-sn-glycerol + UDPglucose <=> proton + Monoglucosyl-1,2 diisohexadecanoylglycerol + UDP  (cytosol)
   Genes: SLAG_RS11795
   MetaNetX MNXR80533

28. isohexadecanoyl-UDP-glucosyltransferase (diglucosyl)
   Monoglucosyl-1,2 diisohexadecanoylglycerol + UDPglucose <=> Diglucosyl-1,2 diisohexadecanoylglycerol + proton + UDP  (cytosol)
   Genes: SLAG_RS11795
   MetaNetX MNXR80524

29. Myristoyl-UDP-glucosyltransferase monoglucosyl
   1,2-Diacyl-sn-glycerol (ditetradecanoyl, n-C14:0) + UDPglucose <=> proton + Monoglucosyl-1,2 dimyristoylglycerol + UDP  (cytosol)
   Genes: SLAG_RS11795
   MetaNetX MNXR80526

30. Myristoyl-UDP-glucosyltransferase diglucosyl
   Monoglucosyl-1,2 dimyristoylglycerol + UDPglucose <=> Diglucosyl-1,2 dimyristoylglycerol + proton + UDP  (cytosol)
   Genes: SLAG_RS11795
   MetaNetX MNXR80517

31. phosphoglucosamine mutase, EC 5.4.2.10
   D-Glucosamine 1-phosphate <=> D-Glucosamine 6-phosphate  (cytosol)
   Genes: 553577.3.2147_3.peg or 553577.3.321_3.peg
   MetaNetX MNXR4183

32. Palmitoyl-UDP-glucosyltransferase monoglucosyl
   1,2-Diacyl-sn-glycerol (dihexadecanoyl, n-C16:0) + UDPglucose <=> proton + Monoglucosyl-1,2 dipalmitoylglycerol + UDP  (cytosol)
   Genes: SLAG_RS11795
   MetaNetX MNXR80525

33. Palmitoyl-UDP-glucosyltransferase diglucosyl
   Monoglucosyl-1,2 dipalmitoylglycerol + UDPglucose <=> Diglucosyl-1,2 dipalmitoylglycerol + proton + UDP  (cytosol)
   Genes: SLAG_RS11795
   MetaNetX MNXR80516

34. Stearoyl-glycerol-3-phosphate O-acyltransferase
   Glycerol 3-phosphate + Stearoyl-CoA (n-C18:0CoA) => 1-octadecanoyl-sn-glycerol 3-phosphate + Coenzyme A  (cytosol)
   Genes: SLAG_RS07240 and SLAG_RS14400
   MetaNetX MNXR92341

35. Stearoyl-UDP-glucosyltransferase monoglucosyl
   1,2-Diacyl-sn-glycerol (dioctadecanoyl, n-C18:0) + UDPglucose => proton + Monoglucosyl-1,2 distearoylglycerol + UDP  (cytosol)
   Genes: SLAG_RS11795
   MetaNetX MNXR94335

36. Stearoyl-UDP-glucosyltransferase diglucosyl
   Monoglucosyl-1,2 distearoylglycerol + UDPglucose => Diglucosyl-1,2 distearoylglycerol + proton + UDP  (cytosol)
   Genes: SLAG_RS11795
   MetaNetX MNXR80518

37. Tetradecanoyl-CoA(myristoyl)-glycerol-3-phosphate O-acyltransferase
   Glycerol 3-phosphate + Tetradecanoyl-CoA (n-C14:0CoA) <=> 1-tetradecanoyl-sn-glycerol 3-phosphate + Coenzyme A  (cytosol)
   Genes: SLAG_RS14400 and SLAG_RS07240
   MetaNetX MNXR28660

38. Myristoyl-lipoteichoic acid synthesis n=24 linked glucose substituted
   Myristoyllipoteichoic acid (n=24), linked, unsubstituted + 24 UDPglucose <=> 24 proton + Myristoyllipoteichoic acid (n=24), linked, glucose substituted + 24 UDP  (cytosol)
   Genes: SLAG_RS15145 or SLAG_RS19965 or SLAG_RS15150
   MetaNetX MNXR80535

39. Palmitoyl-lipoteichoic acid synthesis n=24 linked glucose substituted
   Palmitoyllipoteichoic acid (n=24), linked, unsubstituted + 24 UDPglucose <=> 24 proton + Palmitoyllipoteichoic acid (n=24), linked, glucose substituted + 24 UDP  (cytosol)
   Genes: SLAG_RS19965 or SLAG_RS15145 or SLAG_RS15150
   MetaNetX MNXR80534

40. Stearoyl-lipoteichoic acsd synthesis n=24 linked glucose substituted
   Stearoyllipoteichoic acid (n=24), linked, unsubstituted + 24 UDPglucose <=> 24 proton + Stearoyllipoteichoic acid (n=24), linked, glucose substituted + 24 UDP  (cytosol)
   Genes: SLAG_RS19965 or SLAG_RS15145 or SLAG_RS15150
   MetaNetX MNXR80536

41. Anteisopentadecanoyl-lipoteichoic acid synthesis n=24 linked glucose substituted
   Anteisopentadecanoyllipoteichoic acid (n=24), linked, unsubstituted + 24 UDPglucose <=> Anteisopentadecanoyllipoteichoic acid (n=24), linked, glucose substituted + 24 proton + 24 UDP  (cytosol)
   Genes: SLAG_RS15150 or SLAG_RS19965 or SLAG_RS15145
   MetaNetX MNXR80541

42. Anteisoheptadecanoyl-lipoteichoic acid synthesis n=24 linked glucose substituted
   Anteisoheptadecanoyllipoteichoic acid (n=24), linked, unsubstituted + 24 UDPglucose <=> Anteisoheptadecanoyllipoteichoic acid (n=24), linked, glucose substituted + 24 proton + 24 UDP  (cytosol)
   Genes: SLAG_RS15150 or SLAG_RS15145 or SLAG_RS19965
   MetaNetX MNXR80538

43. Isotetradecanoyl-lipoteichoic acid synthesis n=24 linked glucose substituted
   Isotetradecanoyllipoteichoic acid (n=24), linked, unsubstituted + 24 UDPglucose <=> 24 proton + Isotetradecanoyllipoteichoic acid (n=24), linked, glucose substituted + 24 UDP  (cytosol)
   Genes: SLAG_RS15145 or SLAG_RS19965 or SLAG_RS15150
   MetaNetX MNXR80539

44. Isopentadecanoyl-lipoteichoic acid synthesis n=24 linked glucose substituted
   Isopentadecanoyllipoteichoic acid (n=24), linked, unsubstituted + 24 UDPglucose <=> 24 proton + Isopentadecanoyllipoteichoic acid (n=24), linked, glucose substituted + 24 UDP  (cytosol)
   Genes: SLAG_RS15150 or SLAG_RS19965 or SLAG_RS15145
   MetaNetX MNXR80540

45. Isohexadecanoyl-lipoteichoic acid synthesis n=24 linked glucose substituted
   Isohexadecanoyllipoteichoic acid (n=24), linked, unsubstituted + 24 UDPglucose <=> 24 proton + Isohexadecanoyllipoteichoic acid (n=24), linked, glucose substituted + 24 UDP  (cytosol)
   Genes: SLAG_RS15150 or SLAG_RS15145 or SLAG_RS19965
   MetaNetX MNXR80542

46. Isoheptadecanoyl-lipoteichoic acid synthesis n=24 linked glucose substituted
   Isoheptadecanoyllipoteichoic acid (n=24), linked, unsubstituted + 24 UDPglucose <=> 24 proton + Isoheptadecanoyllipoteichoic acid (n=24), linked, glucose substituted + 24 UDP  (cytosol)
   Genes: SLAG_RS15150 or SLAG_RS19965 or SLAG_RS15145
   MetaNetX MNXR80537

47. Myristoyl-lipoteichoic acid synthesis n=24 unlinked D-alanine substituted
   24 D-alanine + 24 ATP + Myristoyllipoteichoic acid (n=24), linked, unsubstituted => 24 AMP + 24 Water + Myristoyllipoteichoic acid (n=24), linked, D-alanine substituted + 24 Diphosphate  (cytosol)
   Genes: SLAG_RS11405
   MetaNetX MNXR94336

48. Palmitoyl-lipoteichoic acid synthesis n=24 unlinked D-alanine substituted
   24 D-alanine + 24 ATP + Palmitoyllipoteichoic acid (n=24), linked, unsubstituted => 24 AMP + 24 Water + Palmitoyllipoteichoic acid (n=24), linked, D-alanine substituted + 24 Diphosphate  (cytosol)
   Genes: SLAG_RS11405
   MetaNetX MNXR28773

49. Stearoyl-lipoteichoic acid synthesis n=24 unlinked D-alanine substituted
   24 D-alanine + 24 ATP + Stearoyllipoteichoic acid (n=24), linked, unsubstituted => 24 AMP + 24 Water + 24 Diphosphate + Stearoyllipoteichoic acid (n=24), linked, D-alanine substituted  (cytosol)
   Genes: SLAG_RS11405
   MetaNetX MNXR28775

50. Anteisopentadecanoyl-lipoteichoic acid synthesis n=24 unlinked D-alanine substituted
   Anteisopentadecanoyllipoteichoic acid (n=24), linked, unsubstituted + 24 D-alanine + 24 ATP => Anteisopentadecanoyllipoteichoic acid (n=24), linked, D-alanine substituted + 24 AMP + 24 Water + 24 Diphosphate  (cytosol)
   Genes: SLAG_RS11405
   MetaNetX MNXR80543

51. Anteisoheptadecanoyl-lipoteichoic acid synthesis n=24 unlinked D-alanine substituted
   Anteisoheptadecanoyllipoteichoic acid (n=24), linked, unsubstituted + 24 D-alanine + 24 ATP => Anteisoheptadecanoyllipoteichoic acid (n=24), linked, D-alanine substituted + 24 AMP + 24 Water + 24 Diphosphate  (cytosol)
   Genes: SLAG_RS11405
   MetaNetX MNXR28777

52. Isotetradecanoyl-lipoteichoic acid synthesis n=24 unlinked D-alanine substituted
   24 D-alanine + 24 ATP + Isotetradecanoyllipoteichoic acid (n=24), linked, unsubstituted => 24 AMP + 24 Water + Isotetradecanoyllipoteichoic acid (n=24), linked, D-alanine substituted + 24 Diphosphate  (cytosol)
   Genes: SLAG_RS11405
   MetaNetX MNXR28778

53. Isopentadecanoyl-lipoteichoic acid synthesis n=24 unlinked D-alanine substituted
   24 D-alanine + 24 ATP + Isopentadecanoyllipoteichoic acid (n=24), linked, unsubstituted => 24 AMP + 24 Water + Isopentadecanoyllipoteichoic acid (n=24), linked, D-alanine substituted + 24 Diphosphate  (cytosol)
   Genes: SLAG_RS11405
   MetaNetX MNXR28779

54. Isohexadecanoyl-lipoteichoic acid synthesis n=24 unlinked D-alanine substituted
   24 D-alanine + 24 ATP + Isohexadecanoyllipoteichoic acid (n=24), linked, unsubstituted => 24 AMP + 24 Water + Isohexadecanoyllipoteichoic acid (n=24), linked, D-alanine substituted + 24 Diphosphate  (cytosol)
   Genes: SLAG_RS11405
   MetaNetX MNXR28781

55. Isoheptadecanoyl-lipoteichoic acid synthesis n=24 unlinked D-alanine substituted
   24 D-alanine + 24 ATP + Isoheptadecanoyllipoteichoic acid (n=24), linked, unsubstituted => 24 AMP + 24 Water + Isoheptadecanoyllipoteichoic acid (n=24), linked, D-alanine substituted + 24 Diphosphate  (cytosol)
   Genes: SLAG_RS11405
   MetaNetX MNXR28776

56. myristoyl-lipoteichoic acid synthesis (n=24), linked, N-acetylglucosamine substituted, EC 2.7.8.-
   Myristoyllipoteichoic acid (n=24), linked, unsubstituted + 24 UDP-N-acetyl-alpha-D-glucosamine(2-) <=> 24 proton + Myristoyllipoteichoic acid (n=24), linked, N-acetyl-D-glucosamine + 24 UDP  (cytosol)
   Genes: SLAG_RS10740
   MetaNetX MNXR67455

57. palmitoyl-lipoteichoic acid synthesis (n=24), linked, N-acetylglucosamine substituted, EC 2.7.8.-
   Palmitoyllipoteichoic acid (n=24), linked, unsubstituted + 24 UDP-N-acetyl-alpha-D-glucosamine(2-) <=> 24 proton + Palmitoyllipoteichoic acid (n=24), linked, N-acetyl-D-glucosamine + 24 UDP  (cytosol)
   Genes: SLAG_RS10740
   MetaNetX MNXR67454

58. stearoyl-lipoteichoic acid synthesis (n=24), linked, N-acetylglucosamine substituted, EC 2.7.8.-
   Stearoyllipoteichoic acid (n=24), linked, unsubstituted + 24 UDP-N-acetyl-alpha-D-glucosamine(2-) <=> 24 proton + Stearoyllipoteichoic acid (n=24), linked, N-acetyl-D-glucosamine + 24 UDP  (cytosol)
   Genes: SLAG_RS10740
   MetaNetX MNXR67456

59. anteisopentadecanoyl-lipoteichoic acid synthesis (n=24), linked, N-acetylglucosamine substituted, EC 2.7.8.-
   Anteisopentadecanoyllipoteichoic acid (n=24), linked, unsubstituted + 24 UDP-N-acetyl-alpha-D-glucosamine(2-) <=> Anteisopentadecanoyllipoteichoic acid (n=24), linked, N-acetyl-D-glucosamine + 24 proton + 24 UDP  (cytosol)
   Genes: SLAG_RS10740
   MetaNetX MNXR67461

60. anteisoheptadecanoyl-lipoteichoic acid synthesis (n=24), linked, N-acetylglucosamine substituted, EC 2.7.8.-
   Anteisoheptadecanoyllipoteichoic acid (n=24), linked, unsubstituted + 24 UDP-N-acetyl-alpha-D-glucosamine(2-) <=> Anteisoheptadecanoyllipoteichoic acid (n=24), linked, N-acetyl-D-glucosamine + 24 proton + 24 UDP  (cytosol)
   Genes: SLAG_RS10740
   MetaNetX MNXR67458

61. isotetradecanoyl-lipoteichoic acid synthesis (n=24), linked, N-acetylglucosamine substituted, EC 2.7.8.-
   Isotetradecanoyllipoteichoic acid (n=24), linked, unsubstituted + 24 UDP-N-acetyl-alpha-D-glucosamine(2-) <=> 24 proton + Isotetradecanoyllipoteichoic acid (n=24), linked, N-acetyl-D-glucosamine + 24 UDP  (cytosol)
   Genes: SLAG_RS10740
   MetaNetX MNXR67459

62. isopentadecanoyl-lipoteichoic acid synthesis (n=24), linked, N-acetylglucosamine substituted, EC 2.7.8.-
   Isopentadecanoyllipoteichoic acid (n=24), linked, unsubstituted + 24 UDP-N-acetyl-alpha-D-glucosamine(2-) <=> 24 proton + Isopentadecanoyllipoteichoic acid (n=24), linked, N-acetyl-D-glucosamine + 24 UDP  (cytosol)
   Genes: SLAG_RS10740
   MetaNetX MNXR67460

63. isohexadecanoyl-lipoteichoic acid synthesis (n=24), linked, N-acetylglucosamine substituted, EC 2.7.8.-
   Isohexadecanoyllipoteichoic acid (n=24), linked, unsubstituted + 24 UDP-N-acetyl-alpha-D-glucosamine(2-) <=> 24 proton + Isohexadecanoyllipoteichoic acid (n=24), linked, N-acetyl-D-glucosamine + 24 UDP  (cytosol)
   Genes: SLAG_RS10740
   MetaNetX MNXR67462

64. isoheptadecanoyl-lipoteichoic acid synthesis (n=24), linked, N-acetylglucosamine substituted, EC 2.7.8.-
   Isoheptadecanoyllipoteichoic acid (n=24), linked, unsubstituted + 24 UDP-N-acetyl-alpha-D-glucosamine(2-) <=> 24 proton + Isoheptadecanoyllipoteichoic acid (n=24), linked, N-acetyl-D-glucosamine + 24 UDP  (cytosol)
   Genes: SLAG_RS10740
   MetaNetX MNXR67457

65. UDP-N-acetylenolpyruvoylglucosamine reductase, EC 1.1.1.158
   proton + Nicotinamide adenine dinucleotide phosphate - reduced + UDP-N-acetyl-3-O-(1-carboxyvinyl)-D-glucosamine => Nicotinamide adenine dinucleotide phosphate + UDP-N-acetylmuramate  (cytosol)
   Genes: SLAG_RS10695
   MetaNetX MNXR55988

66. UDP-N-acetylmuramoyl-L-alanine synthetase, EC 6.3.2.8
   L-alanine + ATP + UDP-N-acetylmuramate => ADP + proton + hydrogenphosphate + UDP-N-acetylmuramoyl-L-alanine  (cytosol)
   Genes: SLAG_RS09825
   MetaNetX MNXR55986

67. UDP-N-acetylmuramoyl-L-alanyl-D-glutamate synthetase, EC 6.3.2.9
   ATP + D-Glutamate + UDP-N-acetylmuramoyl-L-alanine => ADP + proton + hydrogenphosphate + UDP-N-acetylmuramoyl-L-alanyl-D-glutamate  (cytosol)
   Genes: SLAG_RS14630
   MetaNetX MNXR5205

68. UDP-N-acetylmuramoyl-L-alanyl-D-glutamyl-meso-2,6-diaminopimelate synthetase, EC 6.3.2.13
   meso-2,6-Diaminoheptanedioate + ATP + UDP-N-acetylmuramoyl-L-alanyl-D-glutamate => ADP + proton + hydrogenphosphate + UDP-N-acetylmuramoyl-L-alanyl-D-gamma-glutamyl-meso-2,6-diaminopimelate  (cytosol)
   MetaNetX MNXR5186

69. UDP-N-acetylmuramoyl-L-alanyl-D-glutamyl-meso-2,6-diaminopimeloyl-D-alanyl-D-alanine synthetase, EC 6.3.2.15
   D-Alanyl-D-alanine + ATP + UDP-N-acetylmuramoyl-L-alanyl-D-gamma-glutamyl-meso-2,6-diaminopimelate => ADP + proton + hydrogenphosphate + UDP-N-acetylmuramoyl-L-alanyl-D-glutamyl-meso-2,6-diaminopimeloyl-D-alanyl-D-alanine  (cytosol)
   MetaNetX MNXR5251

70. Undecaprenyl diphosphate synthase, EC 2.5.1.31
   Farnesyl diphosphate + 8 Isopentenyl diphosphate => 8 Diphosphate + Undecaprenyl diphosphate  (cytosol)
   Genes: SLAG_RS06750
   MetaNetX MNXR55990

71. URFGTT, EC 2.1.1.-
   2-Octaprenyl-6-methoxy-1,4-benzoquinone + S-Adenosyl-L-methionine => 2-Octaprenyl-3-methyl-6-methoxy-1,4-benzoquinone + S-Adenosyl-L-homocysteine + proton  (cytosol)
   Genes: 553577.3.705_13.peg or 553577.3.942_13.peg
   MetaNetX MNXR56039

Subsystem: Cell wall biosynthesis